ST32133_grampos_2022gapclosed (jeremymchacon/comets_protocols): Glutamate metabolism
Organism: an organism or community that the file does not name
5 reactions and 16 genes.
The model file names no subsystems; reactions are grouped by the subsystem or pathway that their identifiers have in BiGG, VMH, KEGG or MetaCyc, so a group may be only a fragment of its pathway.

reaction | equation | compartment | EC | gene rule | PMID
GLNS: Glutamine synthetase | ATP + L-Glutamate + Ammonium → ADP + L-Glutamine + H+ + Phosphate | cytosol | 6.3.1.2 | G_ST2676248155 or ST2676249998 or ST2676256308 or (G_ST2676248575 and ST2676249176 and ST2676249986 and ST2676250033) | -
GLUN: Glutaminase | L-Glutamine + H2O → L-Glutamate + Ammonium | cytosol | 6.3.5.5 | G_ST2676249091 or ST2676255727 | -
GLUDC: Glutamate Decarboxylase | L-Glutamate + H+ → 4-Aminobutanoate + CO2 | cytosol | 4.1.1.15 | G_ST2676247689 or ST2676251502 | -
GLUDxi: Glutamate dehydrogenase  NAD | L-Glutamate + H2O + NAD+ → 2-Oxoglutarate + H+ + NADH + Ammonium | cytosol | 1.4.1.4 | G_ST2676251043 or ST2676255290 | -
GLUSy: Glutamate synthase (NADPH) | 2-Oxoglutarate + L-Glutamine + H+ + NADPH → 2 L-Glutamate + NADP+ | cytosol | 1.4.1.13 | G_ST2676248152 or (G_ST2676249801 and ST2676249802) | -